sma_target_model_sco_complete (kaist-sbml/gem): Glycerophospholipid metabolism
Organism: an organism or community that the file does not name
5 reactions and 17 genes.

reaction | equation | compartment | EC | gene rule | PMID
Phosphatidylcholine cholinephosphohydrolase | H2O + phosphatidylcholine ⇌ 1,2-diacyl-sn-glycerol + choline phosphate + H+ | cytoplasm | - | SAP1_RS09095 or SAP1_RS30845 | -
Phosphatidylethanolamine ethanolaminephosphohydrolase | phosphoethanolamine + 1,2-diacyl-sn-glycerol + H+ ⇌ phosphatidylethanolamine zwitterion + H2O | cytoplasm | - | SAP1_RS09095 or SAP1_RS30845 | -
phosphatidylethanolamine 2-acylhydrolase | Fatty + 1-Acyl-sn-glycero-3-phosphoethanolamine ⇌ phosphatidylethanolamine zwitterion + H2O | cytoplasm | - | SAP1_RS29895 or SAP1_RS05900 or SAP1_RS17315 or SAP1_RS36460 or SAP1_RS11110 or SAP1_RS35725 or SAP1_RS20135 or SAP1_RS10390 or SAP1_RS37660 or SAP1_RS32870 or SAP1_RS10980 or SAP1_RS08710 or SAP1_RS18205 or SAP1_RS33890 or SAP1_RS26820 | -
Phosphatidylglycerol cholinephosphohydrolase | 1,2-diacyl-sn-glycerol + Glycerol 3-phosphate + H+ ⇌ a phosphatidylglycerol + H2O | cytoplasm | - | SAP1_RS09095 or SAP1_RS30845 | -
phosphatidylcholine 2-acylhydrolase | H2O + phosphatidylcholine ⇌ 1-Acyl-sn-glycero-3-phosphocholine + H+ + Fatty | cytoplasm | - | SAP1_RS29895 or SAP1_RS05900 or SAP1_RS17315 or SAP1_RS36460 or SAP1_RS11110 or SAP1_RS35725 or SAP1_RS20135 or SAP1_RS10390 or SAP1_RS37660 or SAP1_RS32870 or SAP1_RS10980 or SAP1_RS08710 or SAP1_RS18205 or SAP1_RS33890 or SAP1_RS26820 | -

Genes: SAP1_RS09095, SAP1_RS30845, SAP1_RS29895, SAP1_RS05900, SAP1_RS17315, SAP1_RS36460, SAP1_RS11110, SAP1_RS35725, SAP1_RS20135, SAP1_RS10390, SAP1_RS37660, SAP1_RS32870, SAP1_RS10980, SAP1_RS08710, SAP1_RS18205, SAP1_RS33890, SAP1_RS26820